ModelinRefCondition_dgdg184_6_9_12_15_c (bgoli/cbmpy-dev): Tyrosine, Tryptophan, and Phenylalanine Metabolism
Organism: an organism or community that the file does not name
19 reactions.
The model file names no subsystems; reactions are grouped by the subsystem or pathway that their identifiers have in BiGG, VMH, KEGG or MetaCyc, so a group may be only a fragment of its pathway.

- 2-Oxoglutarate + L-Tyrosine ⇌ 3-(4-Hydroxyphenyl)pyruvate + L-Glutamate in the cytosol. tyrosine transaminase (EC 2.6.1.1, 2.6.1.5, 2.6.1.57), no gene assigned.
- 2-Oxoglutarate + L-Phenylalanine ⇌ L-Glutamate + Phenylpyruvate in the cytosol. phenylalanine transaminase (EC 2.6.1.1, 2.6.1.5, 2.6.1.57), no gene assigned.
- ATP + Shikimate → ADP + H+ + Shikimate 5-phosphate in the cytosol. shikimate kinase (EC 2.7.1.71), no gene assigned.
- 5-O-(1-Carboxyvinyl)-3-phosphoshikimate → Phosphate + chorismate in the cytosol. chorismate synthase (EC 4.2.3.5), no gene assigned.
- L-Glutamine + chorismate → H+ + L-Glutamate + Pyruvate + Anthranilate in the cytosol. anthranilate synthase (EC 4.1.3.27), no gene assigned.
- 5-Phospho-alpha-D-ribose 1-diphosphate + Anthranilate → Diphosphate + N-(5-Phospho-D-ribosyl)anthranilate in the cytosol. anthranilate phosphoribosyltransferase (EC 2.4.2.18), no gene assigned.
- N-(5-Phospho-D-ribosyl)anthranilate → 1-(2-Carboxyphenylamino)-1-deoxy-D-ribulose 5-phosphate in the cytosol. phosphoribosylanthranilate isomerase (irreversible) (EC 5.3.1.24), no gene assigned.
- H+ + 1-(2-Carboxyphenylamino)-1-deoxy-D-ribulose 5-phosphate → CO2 + H2O + C'-(3-Indolyl)-glycerol 3-phosphate in the cytosol. indole-3-glycerol-phosphate synthase (EC 4.1.1.48), no gene assigned.
- C'-(3-Indolyl)-glycerol 3-phosphate → Glyceraldehyde 3-phosphate + Indole in the cytosol. Tryptophan synthase (indoleglycerol phosphate) (EC 4.1.2.8, 4.2.1.20), no gene assigned.
- Indole + L-Serine ⇌ L-Tryptophan + H2O in the cytosol. Tryptophan synthase (indole) (EC 4.2.1.122, 4.2.1.20), no gene assigned.
- L-Serine + C'-(3-Indolyl)-glycerol 3-phosphate → H2O + Glyceraldehyde 3-phosphate + L-Tryptophan in the cytosol. tryptophan synthase (indoleglycerol phosphate) (EC 4.2.1.20), no gene assigned.
- chorismate → Prephenate in the cytosol. chorismate mutase (EC 5.4.99.5), no gene assigned.
- H+ + Prephenate → CO2 + H2O + Phenylpyruvate in the cytosol. prephenate dehydratase (EC 4.2.1.51, 4.2.1.91), no gene assigned.
- Nicotinamide adenine dinucleotide + Prephenate → Nicotinamide adenine dinucleotide - reduced + 3-(4-Hydroxyphenyl)pyruvate + CO2 in the cytosol. prephenate dehydrogenase (EC 1.3.1.12), no gene assigned.
- H2O + Indole-3-acetamide → Ammonium + Indole-3-acetate in the cytosol. amidase (EC 3.5.1.4), no gene assigned.
- H2O + 2-Phenylacetamide → Ammonium + Phenylacetic acid in the cytosol. amidase (EC 3.5.1.11, 3.5.1.4), no gene assigned.
- H2O + D-Erythrose 4-phosphate + Phosphoenolpyruvate → Phosphate + 2-Dehydro-3-deoxy-D-arabino-heptonate 7-phosphate in the cytosol. 3-deoxy-D-arabino-heptulosonate 7-phosphate synthetase (EC 2.5.1.54), no gene assigned.
- 2-Dehydro-3-deoxy-D-arabino-heptonate 7-phosphate → Phosphate + 3-Dehydroquinate in the cytosol. 3-dehydroquinate synthase (EC 4.2.3.4), no gene assigned.
- 3-Dehydroquinate → H2O + 3-Dehydroshikimate in the cytosol. 3-dehydroquinate dehydratase, irreversible (EC 4.2.1.10), no gene assigned.